One subsystem of AGORA2 Acinetobacter baumannii ABNIH3, a genome-scale metabolic model of Acinetobacter baumannii ABNIH3, version 2.01: 8 reactions and 10 genes.

- Acetyl-CoA + Butanoyl-CoA <=> 3-Oxohexanoyl-CoA + CoA in the cytosol. acetyl-CoA C-acyltransferase (butanoyl-CoA) (r) (EC 2.3.1.16), encoded by (ABNIH3_RS37995 or ABNIH3_RS22295 or ABNIH3_RS34485 or ABNIH3_RS22255 or ABNIH3_RS30715) or (ABNIH3_RS22295 or ABNIH3_RS22255 or ABNIH3_RS34485 or ABNIH3_RS32790 or ABNIH3_RS38635 or ABNIH3_RS37995 or ABNIH3_RS30715). MetaNetX MNXR343.
- Acetyl-CoA + Hexanoyl-CoA (n-C6:0CoA) <=> 3-Oxooctanoyl-CoA + CoA in the cytosol. acetyl-CoA C-acyltransferase (hexanoyl-CoA) (r) (EC 2.3.1.16), encoded by ABNIH3_RS37995 or ABNIH3_RS22295 or ABNIH3_RS22255 or ABNIH3_RS34485 or ABNIH3_RS30715. MetaNetX MNXR344.
- Acetyl-CoA + Octanoyl-CoA (n-C8:0CoA) <=> 3-Oxodecanoyl-CoA + CoA in the cytosol. acetyl-CoA C-acyltransferase (octanoyl-CoA) (r) (EC 2.3.1.16), encoded by ABNIH3_RS22255 or ABNIH3_RS22295 or ABNIH3_RS34485 or ABNIH3_RS37995 or ABNIH3_RS30715. MetaNetX MNXR345.
- Acetyl-CoA + Decanoyl-CoA (n-C10:0CoA) <=> 3-Oxododecanoyl-CoA + CoA in the cytosol. acetyl-CoA C-acyltransferase (decanoyl-CoA) (r) (EC 2.3.1.16), encoded by ABNIH3_RS22255 or ABNIH3_RS22295 or ABNIH3_RS34485 or ABNIH3_RS37995 or ABNIH3_RS30715. MetaNetX MNXR346.
- Acetyl-CoA + Dodecanoyl-CoA (n-C12:0CoA) <=> 3-Oxotetradecanoyl-CoA + CoA in the cytosol. acetyl-CoA C-acyltransferase (dodecanoyl-CoA) (r) (EC 2.3.1.16), encoded by ABNIH3_RS22295 or ABNIH3_RS34485 or ABNIH3_RS22255 or ABNIH3_RS37995 or ABNIH3_RS30715. MetaNetX MNXR347.
- Acetyl-CoA + Tetradecanoyl-CoA (n-C14:0CoA) <=> 3-oxopalmitoyl-CoA(4-) + CoA in the cytosol. acetyl-CoA C-acyltransferase (tetradecanoyl-CoA) (r) (EC 2.3.1.16), encoded by ABNIH3_RS30715 or ABNIH3_RS22295 or ABNIH3_RS34485 or ABNIH3_RS22255 or ABNIH3_RS37995. MetaNetX MNXR348.
- acyl carrier protein + Acetyl-CoA <=> Acetyl-ACP + CoA in the cytosol. Acetyl Coenzyme A Acp Transacylase (EC 2.3.1.38), encoded by ABNIH3_RS33740 and unknown gene. MetaNetX MNXR35617.
- acyl carrier protein + Malonyl-CoA <=> CoA + Malonyl-[acyl-carrier protein] in the cytosol. Malonyl Coenzyme A-Acp Transacylase (EC 2.3.1.85), encoded by ABNIH3_RS32410 or ABNIH3_RS24455. MetaNetX MNXR35619.

Subsystem: Fatty acid oxidation